GCA_001729785.1 (dienerlab/2026_strain_course): L-arginine degradation IX (arginine:pyruvate transaminase pathway)
Organism: an organism or community that the file does not name
4 reactions and 14 genes.

1. 2-oxo-5-Guanidinopentanoate carboxy-lyase, EC 4.1.1.75
   H+ + 2-Oxo-5-guanidinopentanoate -> CO2 + 4-Guanidinobutanal  (cytosol)
   Genes: CP017183_1_34 or CP017183_1_4167

2. 4-Guanidinobutanal:NAD+ 1-oxidoreductase, EC 1.2.1.54
   H2O + NAD + 4-Guanidinobutanal <-> 2 H+ + NADH + 4-Guanidinobutanoate  (cytosol)
   Genes: CP017183_1_1105 or CP017183_1_2023 or CP017183_1_2067 or CP017183_1_2127 or CP017183_1_2278 or CP017183_1_3573 or CP017183_1_3857 or CP017183_1_4143 or CP017183_1_558 or CP017183_1_567 or CP017183_1_582

3. 4-Guanidinobutanoate amidinohydrolase, EC 3.5.3.7
   H2O + 4-Guanidinobutanoate -> Urea + GABA  (cytosol)
   Genes: CP017183_1_3587

4. Oxoarginine decarboxylase, EC 4.1.1.75
   H+ + 2-Oxoarginine -> CO2 + 4-Guanidinobutanal  (cytosol)
   Genes: CP017183_1_34 or CP017183_1_4167